Plasmodium falciparum 3D7_GCF_000002765.6.seed (wupeng1998/PEAR): Pentose phosphate pathway
Organism: Plasmodium falciparum 3D7
8 reactions and 7 genes.
The model file names no subsystems; reactions are grouped by the subsystem or pathway that their identifiers have in BiGG, VMH, KEGG or MetaCyc, so a group may be only a fragment of its pathway.

- deoxyribose-5-phosphate <=> Acetaldehyde + Glyceraldehyde3-phosphate in the cytosol. 2-deoxy-D-ribose-5-phosphate acetaldehyde-lyase (D-glyceraldehyde-3-phosphate-forming) (EC 4.1.2.4), encoded by XP_001347494.1.
- Glyceraldehyde3-phosphate + Sedoheptulose7-phosphate <=> ribose-5-phosphate + D-Xylulose5-phosphate in the cytosol. Sedoheptulose-7-phosphate:D-glyceraldehyde-3-phosphate glycolaldehyde transferase (EC 2.2.1.1), encoded by XP_966097.1.
- ribose-5-phosphate <=> D-Ribulose5-phosphate in the cytosol. D-ribose-5-phosphate aldose-ketose-isomerase (EC 5.3.1.6), encoded by XP_001351703.1.
- D-Ribulose5-phosphate <=> D-Xylulose5-phosphate in the cytosol. D-Ribulose-5-phosphate 3-epimerase (EC 5.1.3.1), encoded by XP_001350598.1.
- ATP + ribose-5-phosphate <=> AMP + H+ + PRPP in the cytosol. ATP:D-ribose-5-phosphate diphosphotransferase (EC 2.7.6.1), encoded by XP_001350019.1 or XP_001349991.1.
- Glyceraldehyde3-phosphate + Sedoheptulose7-phosphate => D-Erythrose4-phosphate + 6-O-phosphonato-beta-D-fructofuranose in the cytosol. TRANSALDOL-RXN (EC 2.2.1.2), no gene assigned.
- NADP + 6-Phospho-D-gluconate => NADPH + CO2 + D-Ribulose5-phosphate in the cytosol. 6-Phospho-D-gluconate:NADP+ 2-oxidoreductase (decarboxylating) (EC 1.1.1.351, 1.1.1.44), encoded by XP_001348694.1.
- Ribose 1-phosphate => ribose-5-phosphate in the cytosol. D-Ribose 1,5-phosphomutase (EC 5.4.2.2, 5.4.2.7), no gene assigned.

Genes: XP_001351703.1, XP_001350598.1, XP_001347494.1, XP_001350019.1, XP_001349991.1, XP_001348694.1, XP_966097.1